Cardiolipin Biosynthesis CL(12:0/i-14:0/i-14:0/18:2(9Z,11Z)) (SMP0268125)

Organism: Mus musculus
Category: Metabolite Pathway / Metabolic

Reactions among these elements
1. Dihydroxyacetone phosphate + NADH => Glycerol 3-phosphate + NAD; enzyme: Glycerol-3-phosphate dehydrogenase [NAD(+)], cytoplasmic (Gpd1)
2. Lauroyl-CoA + Glycerol 3-phosphate => Coenzyme A + LysoPA(12:0/0:0); enzyme: Glycerol-3-phosphate acyltransferase (Gpam), glycerol-3-phosphate acyltransferase

Proteins
Glycerol-3-phosphate dehydrogenase [NAD(+)], cytoplasmic (Gpd1, P13707); Glycerol-3-phosphate dehydrogenase [NAD(+)], cytoplasmic (Gpd1, Q5DTS5); 1-Acyl-sn-glycerol-3-phosphate acyltransferase epsilon (Agpat5, Q9D1E8); 1-acyl-sn-glycerol-3-phosphate acyltransferase epsilon (Agpat5, Q8CGN6); Phosphatidate cytidylyltransferase 2 (Cds2, Q99L43); Phosphatidate cytidylyltransferase 2 (Cds2, Q6NSU1); CDP-diacylglycerol--glycerol-3-phosphate 3-phosphatidyltransferase, mitochondrial (Pgs1, Q8BHF7); CDP-diacylglycerol--glycerol-3-phosphate 3-phosphatidyltransferase, mitochondrial (Pgs1, Q8R4R7); Phosphatidylglycerophosphatase and protein-tyrosine phosphatase 1 (Ptpmt1, Q66GT5); Phosphatidylglycerophosphatase and protein-tyrosine phosphatase 1 (Ptpmt1, Q9D622); Glycerol-3-phosphate acyltransferase; Cardiolipin synthase

Genes in the diagram
Gpam, Crls1

Metabolites
CDP-DG(i-14:0/18:2(9Z,11Z)); Coenzyme A; Cytidine monophosphate; Cytidine triphosphate; Dihydroxyacetone phosphate; Glycerol 3-phosphate; Hydrogen Ion; Isotetradecanoyl-CoA; Lauroyl-CoA; LysoPA(12:0/0:0); NAD; NADH; PG(16:0/16:0); Phosphate; Pyrophosphate; Water

Description
Cardiolipin (CL) is an important component of the inner mitochondrial membrane where it constitutes about 20% of the total lipid composition. It is essential for the optimal function of numerous enzymes that are involved in mitochondrial energy metabolism (Wikipedia). Cardiolipin biosynthesis occurs mainly in the mitochondria, but there also exists an alternative synthesis route for CDP-diacylglycerol that takes place in the endoplasmic reticulum. This second route may supplement this pathway. All membrane-localized enzymes are coloured dark green in the image. First, dihydroxyacetone phosphate (or glycerone phosphate) from glycolysis is used by the cytosolic enzyme glycerol-3-phosphate dehydrogenase [NAD(+)] to synthesize sn-glycerol 3-phosphate. Second, the mitochondrial outer membrane enzyme glycerol-3-phosphate acyltransferase esterifies an acyl-group to the sn-1 position of sn-glycerol 3-phosphate to form 1-acyl-sn-glycerol 3-phosphate (lysophosphatidic acid or LPA). Third, the enzyme 1-acyl-sn-glycerol-3-phosphate acyltransferase converts LPA into phosphatidic acid (PA or 1,2-diacyl-sn-glycerol 3-phosphate) by esterifying an acyl-group to the sn-2 position of the glycerol backbone. PA is then transferred to the inner mitochondrial membrane to continue cardiolipin synthesis. Fourth, magnesium-dependent phosphatidate cytidylyltransferase catalyzes the conversion of PA into CDP-diacylglycerol. Fifth, CDP-diacylglycerol--glycerol-3-phosphate 3-phosphatidyltransferase synthesizes phosphatidylglycerophosphate (PGP). Sixth, phosphatidylglycerophosphatase and protein-tyrosine phosphatase dephosphorylates PGP to form phosphatidylglycerol (PG). Last, cardiolipin synthase catalyzes the synthesis of cardiolipin by transferring a phosphatidyl group from a second CDP-diacylglycerol to PG. It requires a divalent metal cation cofactor.

References
PMID 3027100, PMID 3755721, PMID 3015943, PMID 1721057, PMID 16682971, PMID 16141072